One subsystem of AGORA2 Escherichia coli KTE131, a genome-scale metabolic model of Escherichia coli KTE131, version 2.01: 4 reactions and 6 genes.

1. Adenine Phosphoribosyltransferase, EC 2.4.2.7, 2.4.2.8
   Adenine + 5-Phospho-alpha-D-ribose 1-diphosphate → AMP + Diphosphate  (cytosol)
   Genes: WIU_RS20370 or WP_000127356.1
   Rhea 16612; KEGG R00190; MetaNetX MNXR95482

2. Guanine Phosphoribosyltransferase, EC 2.4.2.22, 2.4.2.7, 2.4.2.8
   Guanine + 5-Phospho-alpha-D-ribose 1-diphosphate → GMP + Diphosphate  (cytosol)
   Genes: WIU_RS22150 or WIU_RS21500
   Rhea 25427; KEGG R01229; MetaNetX MNXR100409

3. Hypoxanthine Phosphoribosyltransferase (Hypoxanthine), EC 2.4.2.8
   Hypoxanthine + 5-Phospho-alpha-D-ribose 1-diphosphate → IMP + Diphosphate  (cytosol)
   Genes: WIU_RS22150
   Rhea 17976; KEGG R01132; MetaNetX MNXR100752

4. uracil phosphoribosyltransferase, EC 2.4.2.9
   5-Phospho-alpha-D-ribose 1-diphosphate + uracil → Diphosphate + UMP  (cytosol)
   Genes: unknown gene and (WP_001295473.1 or WIU_RS10600)
   KEGG R00966; MetaNetX MNXR105142

Genes: WIU_RS20370, WP_000127356.1, WIU_RS22150, WIU_RS21500, WP_001295473.1, WIU_RS10600

Subsystem: Nucleotide salvage pathway